One subsystem of Lactobacillus johnsonii strain UMNLJ94 (Tjmoutinho/Lactobacillus), a genome-scale metabolic model of Lactobacillus johnsonii: 3 reactions and 1 gene.
The model file names no subsystems; reactions are grouped by the subsystem or pathway that their identifiers have in BiGG, VMH, KEGG or MetaCyc, so a group may be only a fragment of its pathway.

- CO2 + 5-Hydroxykynurenamine <-> H+ + 5-Hydroxykynurenine in the cytosol. 5-Hydroxykynurenamine decarboxy-lyase (EC 4.1.1.28), encoded by 33959_._347_._peg_._1787.
- L-Tryptophan + H+ -> CO2 + Tryptamine in the cytosol. L-Tryptophan decarboxy-lyase (EC 4.1.1.105, 4.1.1.28), encoded by 33959_._347_._peg_._1787.
- H+ + 5-Hydroxy-L-tryptophan <-> CO2 + Serotonin in the cytosol. 5-Hydroxy-L-tryptophan decarboxy-lyase (EC 4.1.1.28), encoded by 33959_._347_._peg_._1787.

Subsystem: Tryptophan metabolism